One subsystem of JX_bin_29_pep (JianfengLiu1/Biohydrogen_GEMs_iMeta), a genome-scale metabolic model of an organism or community that the file does not name: 5 reactions and 2 genes.
The model file names no subsystems; reactions are grouped by the subsystem or pathway that their identifiers have in BiGG, VMH, KEGG or MetaCyc, so a group may be only a fragment of its pathway.

- ATP [cytosol] + Calcium [extracellular space] + H2O [cytosol] -> ADP [cytosol] + Calcium [cytosol] + H+ [cytosol] + Phosphate [cytosol]. Calcium transport via ABC system (EC 3.6.3.8), encoded by JX_bin_29_GM000286.
- 2 O2 + Ubiquinol-8 -> 2 H+ + 2 Superoxide anion + Ubiquinone-8 in the cytosol. Quinol monooxygenase (Ubiquinol-8), no gene assigned.
- H+ + Nicotinamide adenine dinucleotide phosphate - reduced + Oxidized thioredoxin -> Nicotinamide adenine dinucleotide phosphate + Reduced thioredoxin in the cytosol. Thioredoxin reductase (NADPH) (EC 1.6.4.5, 1.8.1.9), encoded by JX_bin_29_GM000672.
- 4 H+ [cytosol] + Menaquinone 8 [cytosol] + Nicotinamide adenine dinucleotide - reduced [cytosol] -> 3 H+ [periplasm] + Menaquinol 8 [cytosol] + Nicotinamide adenine dinucleotide [cytosol]. NADH dehydrogenase (menaquinone-8 & 3 protons) (periplasm) (EC 1.6.5.3), no gene assigned.
- ADP [cytosol] + 4 H+ [periplasm] + Phosphate [cytosol] <-> ATP [cytosol] + H2O [cytosol] + 3 H+ [cytosol]. ATP synthase (four protons for one ATP) (periplasm) (EC 3.6.3.14), no gene assigned.

Subsystem: Oxidative Phosphorylation